Pathway: Microbial metabolism in diverse environments - Xanthomonas citri subsp. citri 306 (part 2 of 2)
KEGG pathway xct01120
Organism: Xanthomonas citri subsp. citri 306 (Prokaryotes > Bacteria > other Gammaproteobacteria > Xanthomonas)
Projected from a reference pathway through KEGG orthologs, so not all of it need apply to this organism.

[Further reactions]
Isocitrate <=> 2-Oxoglutarate. Isocitrate + NAD+ <=> 2-Oxoglutarate + CO2 + NADH + H+ (R00709, EC 1.1.1.41). Catalysed by isocitrate dehydrogenase (NAD+): J151_01173.
3-Phospho-D-glycerate <=> 3-Phosphonooxypyruvate. 3-Phospho-D-glycerate + NAD+ <=> 3-Phosphonooxypyruvate + NADH + H+ (R01513, EC 1.1.1.95). Catalysed by D-3-phosphoglycerate dehydrogenase / 2-oxoglutarate reductase: J151_00135, J151_02000.
D-Fructose 6-phosphate <=> D-Fructose 1,6-bisphosphate. Diphosphate + D-Fructose 6-phosphate <=> Orthophosphate + D-Fructose 1,6-bisphosphate (R00764, EC 2.7.1.90). Catalysed by ATP-dependent phosphofructokinase / diphosphate-dependent phosphofructokinase: J151_03622.
D-Ribose 5-phosphate <=> 5-Phospho-alpha-D-ribose 1-diphosphate. ATP + D-Ribose 5-phosphate <=> AMP + 5-Phospho-alpha-D-ribose 1-diphosphate (R01049, EC 2.7.6.1). Catalysed by ribose-phosphate pyrophosphokinase: J151_01076.
Hydrogen sulfide + O-Acetyl-L-serine <=> Acetate + L-Cysteine. O-Acetyl-L-serine + Hydrogen sulfide <=> L-Cysteine + Acetate (R00897, EC 2.5.1.47). Catalysed by cysteine synthase: J151_03525.
L-Serine <=> 5,10-Methylenetetrahydromethanopterin. L-Serine + 5,6,7,8-Tetrahydromethanopterin <=> 5,10-Methylenetetrahydromethanopterin + Glycine + H2O (R09099, EC 2.1.2.1). Catalysed by glycine hydroxymethyltransferase: J151_00866.
2-Phospho-D-glycerate <=> 3-Phospho-D-glycerate (R01518, EC 5.4.2.11). Catalysed by 2,3-bisphosphoglycerate-dependent phosphoglycerate mutase: J151_03057.
alpha-D-Glucose 6-phosphate <=> beta-D-Fructose 6-phosphate (R02740, EC 5.3.1.9). Catalysed by glucose-6-phosphate isomerase: J151_01945.
Homogentisate <=> 4-Maleylacetoacetate. Homogentisate + Oxygen <=> 4-Maleylacetoacetate (R02519, EC 1.13.11.5). Catalysed by homogentisate 1,2-dioxygenase: J151_00577.
4-Maleylacetoacetate <=> 4-Fumarylacetoacetate (R03181, EC 5.2.1.2). Catalysed by maleylacetoacetate isomerase: J151_03794.
3-Fumarylpyruvate <=> Fumarate + Pyruvate. 3-Fumarylpyruvate + H2O <=> Fumarate + Pyruvate (R01085, EC 3.7.1.20). Catalysed by fumarylpyruvate hydrolase: J151_03491.
3,4-Dihydroxybenzoate <=> 3-Carboxy-cis,cis-muconate. 3,4-Dihydroxybenzoate + Oxygen <=> 3-Carboxy-cis,cis-muconate (R01631, EC 1.13.11.3). Catalysed by protocatechuate 3,4-dioxygenase, alpha subunit: J151_00490; protocatechuate 3,4-dioxygenase, beta subunit: J151_00489.
4-Hydroxybenzoate <=> 3,4-Dihydroxybenzoate. 4-Hydroxybenzoate + Oxygen + NADPH + H+ <=> 3,4-Dihydroxybenzoate + NADP+ + H2O (R01298, EC 1.14.13.2). Catalysed by p-hydroxybenzoate 3-monooxygenase: J151_00477.
Formaldehyde <=> S-(Hydroxymethyl)glutathione. Glutathione + Formaldehyde <=> S-(Hydroxymethyl)glutathione (R06982, EC 4.4.1.22). Catalysed by S-(hydroxymethyl)glutathione synthase: J151_00858.
S-(Hydroxymethyl)glutathione <=> S-Formylglutathione. S-(Hydroxymethyl)glutathione + NAD+ <=> S-Formylglutathione + NADH + H+ (R06983, EC 1.1.1.284). Catalysed by S-(hydroxymethyl)glutathione dehydrogenase / alcohol dehydrogenase: J151_00773, J151_00857.
S-Formylglutathione <=> Formate. S-Formylglutathione + H2O <=> Formate + Glutathione (R00527, EC 3.1.2.12). Catalysed by S-formylglutathione hydrolase: J151_00859.
3-Hydroxybenzaldehyde <=> 3-Hydroxybenzoate. 3-Hydroxybenzaldehyde + NAD+ + H2O <=> 3-Hydroxybenzoate + NADH + H+ (R07667, EC 1.2.1.28). Catalysed by benzaldehyde dehydrogenase (NAD): J151_00475.
4-Hydroxybenzaldehyde <=> 4-Hydroxybenzoate. 4-Hydroxybenzaldehyde + NAD+ + H2O <=> 4-Hydroxybenzoate + NADH + H+ (R01293, EC 1.2.1.28). Catalysed by benzaldehyde dehydrogenase (NAD): J151_00475.
D-Gluconic acid <=> 6-Phospho-D-gluconate. ATP + D-Gluconic acid <=> ADP + 6-Phospho-D-gluconate (R01737, EC 2.7.1.12). Catalysed by gluconokinase: J151_04380.
D-Gluconic acid <=> 2-Keto-D-gluconic acid. D-Gluconic acid + NADP+ <=> 2-Keto-D-gluconic acid + NADPH + H+ (R01739, EC 1.1.1.215). Catalysed by glyoxylate/hydroxypyruvate/2-ketogluconate reductase: J151_02906.
2-Dehydro-3-deoxy-D-gluconate <=> (4S)-4,6-Dihydroxy-2,5-dioxohexanoate. 2-Dehydro-3-deoxy-D-gluconate + NAD+ <=> (4S)-4,6-Dihydroxy-2,5-dioxohexanoate + NADH + H+ (R01542, EC 1.1.1.127). Catalysed by 2-dehydro-3-deoxy-D-gluconate 5-dehydrogenase: J151_00285.
L-Aspartate 4-semialdehyde <=> (2S,4S)-4-Hydroxy-2,3,4,5-tetrahydrodipicolinate. L-Aspartate 4-semialdehyde + Pyruvate <=> (2S,4S)-4-Hydroxy-2,3,4,5-tetrahydrodipicolinate + H2O (R10147, EC 4.3.3.7). Catalysed by 4-hydroxy-tetrahydrodipicolinate synthase: J151_01914.
3-Hydroxypimeloyl-CoA <=> 3-Oxopimeloyl-CoA. 3-Hydroxypimeloyl-CoA + NAD+ <=> 3-Oxopimeloyl-CoA + NADH + H+ (R05305, EC 1.1.1.35). Catalysed by 3-hydroxyacyl-CoA dehydrogenase / enoyl-CoA hydratase / 3-hydroxybutyryl-CoA epimerase: J151_01462; 3-hydroxyacyl-CoA dehydrogenase: J151_02172.
3-Oxopimeloyl-CoA <=> Glutaryl-CoA. 3-Oxopimeloyl-CoA + CoA <=> Glutaryl-CoA + Acetyl-CoA (R05586, EC 2.3.1.16). Catalysed by acetyl-CoA acyltransferase: J151_02171.
Xanthine <=> Urate. Xanthine + NAD+ + H2O <=> Urate + NADH + H+ (R02103, EC 1.17.1.4). Catalysed by xanthine dehydrogenase YagR molybdenum-binding subunit: J151_01324, J151_03077; xanthine dehydrogenase YagS FAD-binding subunit: J151_01325, J151_03078; xanthine dehydrogenase YagT iron-sulfur-binding subunit: J151_01326, J151_03079.
5-Hydroxyisourate <=> 5-Hydroxy-2-oxo-4-ureido-2,5-dihydro-1H-imidazole-5-carboxylate. 5-Hydroxyisourate + H2O <=> 5-Hydroxy-2-oxo-4-ureido-2,5-dihydro-1H-imidazole-5-carboxylate (R06601, EC 3.5.2.17). Catalysed by 5-hydroxyisourate hydrolase: J151_00414.
(S)-Allantoin <=> Allantoate. (S)-Allantoin + H2O <=> Allantoate (R02425, EC 3.5.2.5). Catalysed by allantoinase: J151_00418.
Ammonia <=> L-Glutamine. ATP + L-Glutamate + Ammonia <=> ADP + Orthophosphate + L-Glutamine (R00253, EC 6.3.1.2). Catalysed by glutamine synthetase: J151_00321, J151_02654, J151_02656.
Allantoate <=> (S)-Ureidoglycine. Allantoate + H2O <=> (S)-Ureidoglycine + Ammonia + CO2 (R02423, EC 3.5.3.9). Catalysed by allantoate deiminase: J151_00420.
Urate <=> 5-Hydroxyisourate. Urate + NADH + H+ + Oxygen <=> 5-Hydroxyisourate + NAD+ + H2O (R09514, EC 1.14.13.113). Catalysed by FAD-dependent urate hydroxylase: J151_00415.
Acrylic acid <=> Propenoyl-CoA. Acetyl-CoA + Acrylic acid <=> Acetate + Propenoyl-CoA (R05509, EC 2.8.3.12). Catalysed by glutaconate CoA-transferase, subunit A: J151_00486; glutaconate CoA-transferase, subunit B: J151_00487.
3'-Phosphoadenylyl sulfate <=> Adenylyl sulfate. 3'-Phosphoadenylyl sulfate + H2O <=> Adenylyl sulfate + Orthophosphate (R00508, EC 3.1.3.7). Catalysed by 3'(2'), 5'-bisphosphate nucleotidase: J151_03252.
O-Succinyl-L-homoserine + Hydrogen sulfide <=> L-Homocysteine + Succinate (R01288, EC 2.5.1.48). Catalysed by cystathionine gamma-synthase: J151_03225.
Thiosulfate <=> Sulfite. Thiosulfate + Cyanide ion <=> Sulfite + Thiocyanate (R01931, EC 2.8.1.1). Catalysed by thiosulfate/3-mercaptopyruvate sulfurtransferase: J151_01739.
Parapyruvate <=> Pyruvate. Parapyruvate <=> 2 Pyruvate (R00008, EC 4.1.3.17). Catalysed by 4-hydroxy-4-methyl-2-oxoglutarate aldolase: J151_04333.
D-Glucose 1-phosphate <=> UDP-glucose. UTP + D-Glucose 1-phosphate <=> Diphosphate + UDP-glucose (R00289, EC 2.7.7.9). Catalysed by UTP--glucose-1-phosphate uridylyltransferase: J151_02464.
UDP-glucose <=> UDP-glucuronate. UDP-glucose + H2O + 2 NAD+ <=> UDP-glucuronate + 2 NADH + 2 H+ (R00286, EC 1.1.1.22). Catalysed by UDPglucose 6-dehydrogenase: J151_01704, J151_03766.
4-Carboxy-4-hydroxy-2-oxoadipate <=> Pyruvate + Oxaloacetate. 4-Carboxy-4-hydroxy-2-oxoadipate <=> Oxaloacetate + Pyruvate (R00350, EC 4.1.3.17). Catalysed by 4-hydroxy-4-methyl-2-oxoglutarate aldolase: J151_04333.
Ethanol <=> Acetaldehyde. Ethanol + NADP+ <=> Acetaldehyde + NADPH + H+ (R00746, EC 1.1.1.2). Catalysed by alcohol dehydrogenase (NADP+): J151_00144.
Ethanol <=> Acetaldehyde. Ethanol + NAD+ <=> Acetaldehyde + NADH + H+ (R00754, EC 1.1.1.1). Catalysed by S-(hydroxymethyl)glutathione dehydrogenase / alcohol dehydrogenase: J151_00773, J151_00857; alcohol dehydrogenase, propanol-preferring: J151_03008.
D-Fructose 1-phosphate <=> Glycerone phosphate. D-Fructose 1-phosphate <=> Glycerone phosphate + D-Glyceraldehyde (R02568, EC 4.1.2.13). Catalysed by fructose-bisphosphate aldolase, class I: J151_03528.
D-Glucose 1-phosphate <=> alpha-D-Glucose. D-Glucose 1-phosphate + H2O <=> alpha-D-Glucose + Orthophosphate (R00947, EC 3.1.3.10). Catalysed by glucose-1-phosphatase: J151_03612.
alpha-D-Glucose <=> beta-D-Glucose (R01602, EC 5.1.3.3). Catalysed by aldose 1-epimerase: J151_01429.
D-Glucono-1,5-lactone <=> D-Gluconic acid. D-Glucono-1,5-lactone + H2O <=> D-Gluconic acid (R01519, EC 3.1.1.17). Catalysed by gluconolactonase: J151_00670, J151_04429.
beta-D-Glucose <=> beta-D-Glucose 6-phosphate. ATP + beta-D-Glucose <=> ADP + beta-D-Glucose 6-phosphate (R01600, EC 2.7.1.2). Catalysed by glucokinase: J151_02229, J151_03256, J151_03302.
alpha-D-Glucose <=> alpha-D-Glucose 6-phosphate. ATP + alpha-D-Glucose <=> ADP + alpha-D-Glucose 6-phosphate (R01786, EC 2.7.1.2). Catalysed by glucokinase: J151_02229, J151_03256, J151_03302.
D-Glucose 1-phosphate <=> alpha-D-Glucose 6-phosphate (R00959, EC 5.4.2.2). Catalysed by phosphomannomutase / phosphoglucomutase: J151_03764, J151_04091.
Benzoyl phosphate <=> Benzoate. Benzoyl phosphate + H2O <=> Benzoate + Orthophosphate (R01421, EC 3.6.1.7). Catalysed by acylphosphatase: J151_01065.
D-Glucuronate <=> D-Fructuronate (R01482, EC 5.3.1.12). Catalysed by glucuronate isomerase: J151_04432.
Pyridoxamine <=> Pyridoxal. Pyridoxamine + H2O + Oxygen <=> Pyridoxal + Ammonia + Hydrogen peroxide (R01710, EC 1.4.3.5). Catalysed by pyridoxamine 5'-phosphate oxidase: J151_03195.
Pyridoxine <=> Pyridoxal. Pyridoxine + Oxygen <=> Pyridoxal + Hydrogen peroxide (R01711, EC 1.4.3.5). Catalysed by pyridoxamine 5'-phosphate oxidase: J151_03195.
L-Homoserine <=> O-Phospho-L-homoserine. ATP + L-Homoserine <=> ADP + O-Phospho-L-homoserine (R01771, EC 2.7.1.39). Catalysed by homoserine kinase: J151_01977.
O-Phospho-L-homoserine <=> L-Threonine. O-Phospho-L-homoserine + H2O <=> L-Threonine + Orthophosphate (R01466, EC 4.2.3.1). Catalysed by threonine synthase: J151_01979.
L-Threonine <=> Glycine. L-Threonine <=> Glycine + Acetaldehyde (R00751, EC 4.1.2.48). Catalysed by threonine aldolase: J151_00600.
L-Homoserine <=> L-Aspartate 4-semialdehyde. L-Homoserine + NAD+ <=> L-Aspartate 4-semialdehyde + NADH + H+ (R01773, EC 1.1.1.3). Catalysed by homoserine dehydrogenase: J151_03224; bifunctional aspartokinase / homoserine dehydrogenase 1: J151_01976.
L-Homoserine <=> L-Aspartate 4-semialdehyde. L-Homoserine + NADP+ <=> L-Aspartate 4-semialdehyde + NADPH + H+ (R01775, EC 1.1.1.3). Catalysed by homoserine dehydrogenase: J151_03224; bifunctional aspartokinase / homoserine dehydrogenase 1: J151_01976.
L-Homoserine <=> O-Succinyl-L-homoserine. Succinyl-CoA + L-Homoserine <=> CoA + O-Succinyl-L-homoserine (R01777, EC 2.3.1.46). Catalysed by homoserine O-acetyltransferase/O-succinyltransferase: J151_02505, J151_03226.
Pectate <=> Digalacturonate. Pectate + H2O <=> Digalacturonate + Pectate (R02360, EC 3.2.1.15). Catalysed by polygalacturonase: J151_00782, J151_02546.
Pectate <=> 4-(4-Deoxy-alpha-D-gluc-4-enuronosyl)-D-galacturonate. Pectate <=> 4-(4-Deoxy-alpha-D-gluc-4-enuronosyl)-D-galacturonate + Pectate (R02361, EC 4.2.2.2). Catalysed by pectate lyase: J151_02544, J151_03171, J151_03747.
2,4-Diketo-3-deoxy-L-fuconate <=> (S)-Lactate. 2,4-Diketo-3-deoxy-L-fuconate + H2O <=> (S)-Lactate + Pyruvate (R10691, EC 3.7.1.26). Catalysed by 2,4-didehydro-3-deoxy-L-rhamnonate hydrolase: J151_04369.
D-Mannonate <=> D-Fructuronate. D-Mannonate + NAD+ <=> D-Fructuronate + NADH + H+ (R02454, EC 1.1.1.57). Catalysed by fructuronate reductase: J151_04415.
epsilon-Caprolactone <=> 6-Hydroxyhexanoic acid. epsilon-Caprolactone + H2O <=> 6-Hydroxyhexanoic acid (R03751, EC 3.1.1.17). Catalysed by gluconolactonase: J151_00670, J151_04429.
N-Succinyl-LL-2,6-diaminoheptanedioate <=> LL-2,6-Diaminoheptanedioate. N-Succinyl-LL-2,6-diaminoheptanedioate + H2O <=> Succinate + LL-2,6-Diaminoheptanedioate (R02734, EC 3.5.1.18). Catalysed by succinyl-diaminopimelate desuccinylase: J151_01579.
LL-2,6-Diaminoheptanedioate <=> meso-2,6-Diaminoheptanedioate (R02735, EC 5.1.1.7). Catalysed by diaminopimelate epimerase: J151_00755.
meso-2,6-Diaminoheptanedioate <=> L-Lysine. meso-2,6-Diaminoheptanedioate <=> L-Lysine + CO2 (R00451, EC 4.1.1.20). Catalysed by bifunctional diaminopimelate decarboxylase / aspartate kinase: J151_03096.
Vanillate <=> 3,4-Dihydroxybenzoate. Vanillate + Oxygen + NADH + H+ <=> 3,4-Dihydroxybenzoate + NAD+ + H2O + Formaldehyde (R05274, EC 1.14.13.82). Catalysed by vanillate monooxygenase: J151_00485; vanillate monooxygenase ferredoxin subunit: J151_00484.
L-Fuculose 1-phosphate <=> (S)-Lactaldehyde + Glycerone phosphate. L-Fuculose 1-phosphate <=> Glycerone phosphate + (S)-Lactaldehyde (R02262, EC 4.1.2.17). Catalysed by L-fuculose-phosphate aldolase: J151_04425.
D-Fructose <=> D-Fructose 1-phosphate. Protein N(pi)-phospho-L-histidine + D-Fructose <=> Protein histidine + D-Fructose 1-phosphate (R03232, EC 2.7.1.202). Catalysed by fructose PTS system EIIBC or EIIC component: J151_02678.
2-Carboxy-2,5-dihydro-5-oxofuran-2-acetate <=> 3-Carboxy-cis,cis-muconate (R03307, EC 5.5.1.2). Catalysed by 3-carboxy-cis,cis-muconate cycloisomerase: J151_00491.
2-Carboxy-2,5-dihydro-5-oxofuran-2-acetate <=> 2-Oxo-2,3-dihydrofuran-5-acetate. 2-Carboxy-2,5-dihydro-5-oxofuran-2-acetate <=> 2-Oxo-2,3-dihydrofuran-5-acetate + CO2 (R03470, EC 4.1.1.44). Catalysed by 4-carboxymuconolactone decarboxylase: J151_00493.
D-Allose 6-phosphate <=> D-Allulose 6-phosphate (R09030, EC 5.3.1.6). Catalysed by ribose 5-phosphate isomerase B: J151_00286.
3-Hydroxy-3-(4-methylpent-3-en-1-yl)glutaryl-CoA <=> 7-Methyl-3-oxo-6-octenoyl-CoA. 3-Hydroxy-3-(4-methylpent-3-en-1-yl)glutaryl-CoA <=> 7-Methyl-3-oxo-6-octenoyl-CoA + Acetate (R08090, EC 4.1.3.4). Catalysed by hydroxymethylglutaryl-CoA lyase: J151_02007.
7-Methyl-3-oxo-6-octenoyl-CoA <=> 5-Methylhex-4-enoyl-CoA + Acetyl-CoA. 7-Methyl-3-oxo-6-octenoyl-CoA + CoA <=> 5-Methylhex-4-enoyl-CoA + Acetyl-CoA (R08091, EC 2.3.1.16). Catalysed by acetyl-CoA acyltransferase: J151_02171.
(2E)-5-Methylhexa-2,4-dienoyl-CoA <=> 3-Hydroxy-5-methylhex-4-enoyl-CoA. (2E)-5-Methylhexa-2,4-dienoyl-CoA + H2O <=> 3-Hydroxy-5-methylhex-4-enoyl-CoA (R08093, EC 4.2.1.17). Catalysed by 3-hydroxyacyl-CoA dehydrogenase / enoyl-CoA hydratase / 3-hydroxybutyryl-CoA epimerase: J151_01462.
3-Hydroxy-5-methylhex-4-enoyl-CoA <=> 5-Methyl-3-oxo-4-hexenoyl-CoA. 3-Hydroxy-5-methylhex-4-enoyl-CoA + NAD+ <=> 5-Methyl-3-oxo-4-hexenoyl-CoA + NADH + H+ (R08094, EC 1.1.1.35). Catalysed by 3-hydroxyacyl-CoA dehydrogenase / enoyl-CoA hydratase / 3-hydroxybutyryl-CoA epimerase: J151_01462.
5-Methyl-3-oxo-4-hexenoyl-CoA <=> 3-Methylcrotonyl-CoA. 5-Methyl-3-oxo-4-hexenoyl-CoA + CoA <=> 3-Methylcrotonyl-CoA + Acetyl-CoA (R08095, EC 2.3.1.16). Catalysed by acetyl-CoA acyltransferase: J151_02171.
O-Phospho-L-serine <=> 3-Phosphonooxypyruvate. O-Phospho-L-serine + 2-Oxoglutarate <=> 3-Phosphonooxypyruvate + L-Glutamate (R04173, EC 2.6.1.52). Catalysed by phosphoserine aminotransferase: J151_01801.
2,3,4,5-Tetrahydrodipicolinate <=> (2S,4S)-4-Hydroxy-2,3,4,5-tetrahydrodipicolinate. 2,3,4,5-Tetrahydrodipicolinate + NAD+ + H2O <=> (2S,4S)-4-Hydroxy-2,3,4,5-tetrahydrodipicolinate + NADH + H+ (R04198, EC 1.17.1.8). Catalysed by 4-hydroxy-tetrahydrodipicolinate reductase: J151_02016.
2,3,4,5-Tetrahydrodipicolinate <=> (2S,4S)-4-Hydroxy-2,3,4,5-tetrahydrodipicolinate. 2,3,4,5-Tetrahydrodipicolinate + NADP+ + H2O <=> (2S,4S)-4-Hydroxy-2,3,4,5-tetrahydrodipicolinate + NADPH + H+ (R04199, EC 1.17.1.8). Catalysed by 4-hydroxy-tetrahydrodipicolinate reductase: J151_02016.
2,3,4,5-Tetrahydrodipicolinate <=> N-Succinyl-2-L-amino-6-oxoheptanedioate. Succinyl-CoA + 2,3,4,5-Tetrahydrodipicolinate + H2O <=> CoA + N-Succinyl-2-L-amino-6-oxoheptanedioate (R04365, EC 2.3.1.117). Catalysed by 2,3,4,5-tetrahydropyridine-2,6-dicarboxylate N-succinyltransferase: J151_01577.
N-Succinyl-LL-2,6-diaminoheptanedioate <=> N-Succinyl-2-L-amino-6-oxoheptanedioate. N-Succinyl-LL-2,6-diaminoheptanedioate + 2-Oxoglutarate <=> N-Succinyl-2-L-amino-6-oxoheptanedioate + L-Glutamate (R04475, EC 2.6.1.17). Catalysed by acetylornithine/N-succinyldiaminopimelate aminotransferase: J151_03613.
4-Carboxy-4-hydroxy-2-oxoadipate <=> (1E,3E)-4-Hydroxybuta-1,3-diene-1,2,4-tricarboxylate. 4-Carboxy-4-hydroxy-2-oxoadipate <=> (1E)-4-Oxobut-1-ene-1,2,4-tricarboxylate + H2O (R04478, EC 4.2.1.83). Catalysed by 4-oxalmesaconate hydratase: J151_04335.
(1E,3E)-4-Hydroxybuta-1,3-diene-1,2,4-tricarboxylate <=> (1E)-4-Oxobut-1-ene-1,2,4-tricarboxylate. (1E)-4-Oxobut-1-ene-1,2,4-tricarboxylate <=> (1E,3E)-4-Hydroxybuta-1,3-diene-1,2,4-tricarboxylate (R07839, EC 5.3.2.8). Catalysed by 4-oxalomesaconate tautomerase: J151_04334.
Chloroacetaldehyde <=> Chloroacetic acid. Chloroacetaldehyde + NAD+ + H2O <=> Chloroacetic acid + NADH + H+ (R05286, EC 1.2.1.3). Catalysed by aldehyde dehydrogenase (NAD+): J151_01009, J151_04420.
trans-3-Chloro-2-propene-1-ol <=> trans-3-Chloroallyl aldehyde. trans-3-Chloro-2-propene-1-ol + NAD+ <=> trans-3-Chloroallyl aldehyde + NADH + H+ (R05233, EC 1.1.1.1). Catalysed by S-(hydroxymethyl)glutathione dehydrogenase / alcohol dehydrogenase: J151_00773, J151_00857; alcohol dehydrogenase, propanol-preferring: J151_03008.
trans-3-Chloroallyl aldehyde <=> trans-3-Chloroacrylic acid. trans-3-Chloroallyl aldehyde + H2O <=> trans-3-Chloroacrylic acid + 2 H+ (R05237, EC 1.2.1.3). Catalysed by aldehyde dehydrogenase (NAD+): J151_01009, J151_04420.
cis-3-Chloro-2-propene-1-ol <=> cis-3-Chloroallyl aldehyde. cis-3-Chloro-2-propene-1-ol + NAD+ <=> cis-3-Chloroallyl aldehyde + NADH + H+ (R05234, EC 1.1.1.1). Catalysed by S-(hydroxymethyl)glutathione dehydrogenase / alcohol dehydrogenase: J151_00773, J151_00857; alcohol dehydrogenase, propanol-preferring: J151_03008.
cis-3-Chloroallyl aldehyde <=> cis-3-Chloroacrylic acid. cis-3-Chloroallyl aldehyde + H2O <=> cis-3-Chloroacrylic acid + 2 H+ (R05238, EC 1.2.1.3). Catalysed by aldehyde dehydrogenase (NAD+): J151_01009, J151_04420.
Benzoylacetyl-CoA <=> Benzoyl-CoA. Benzoylacetyl-CoA + CoA <=> Benzoyl-CoA + Acetyl-CoA (R05506, EC 2.3.1.16). Catalysed by acetyl-CoA acyltransferase: J151_02171.
Phenylpropanoate <=> cis-3-(Carboxy-ethyl)-3,5-cyclo-hexadiene-1,2-diol. Phenylpropanoate + Oxygen + NADH + H+ <=> cis-3-(Carboxy-ethyl)-3,5-cyclo-hexadiene-1,2-diol + NAD+ (R06782, EC 1.14.12.19). Catalysed by 3-phenylpropionate/trans-cinnamate dioxygenase ferredoxin component: J151_03125.
D-Mannonate <=> 2-Dehydro-3-deoxy-D-gluconate. D-Mannonate <=> 2-Dehydro-3-deoxy-D-gluconate + H2O (R05606, EC 4.2.1.8). Catalysed by mannonate dehydratase: J151_04412.
Ferulate <=> Feruloyl-CoA. Ferulate + CoA + ATP <=> Feruloyl-CoA + Products of ATP breakdown (R05744, EC 6.2.1.34). Catalysed by trans-feruloyl-CoA synthase: J151_01008.
1-Hydroxymethylnaphthalene <=> 1-Naphthaldehyde. 1-Hydroxymethylnaphthalene + NAD+ <=> 1-Naphthaldehyde + NADH + H+ (R06917, EC 1.1.1.1). Catalysed by S-(hydroxymethyl)glutathione dehydrogenase / alcohol dehydrogenase: J151_00773, J151_00857; alcohol dehydrogenase, propanol-preferring: J151_03008.
(2-Naphthyl)methanol <=> 2-Naphthaldehyde. (2-Naphthyl)methanol + NAD+ <=> 2-Naphthaldehyde + NADH + H+ (R06927, EC 1.1.1.1). Catalysed by S-(hydroxymethyl)glutathione dehydrogenase / alcohol dehydrogenase: J151_00773, J151_00857; alcohol dehydrogenase, propanol-preferring: J151_03008.
Trinitrotoluene <=> 4-Hydroxylamino-2,6-dinitrotoluene. Trinitrotoluene + 2 NADPH + 2 H+ <=> 4-Hydroxylamino-2,6-dinitrotoluene + 2 NADP+ + H2O (R08014, EC 1.-.-.-). Catalysed by N-ethylmaleimide reductase: J151_01507.
Trinitrotoluene <=> 4-Hydroxylamino-2,6-dinitrotoluene. Trinitrotoluene + 2 NADH + 2 H+ <=> 4-Hydroxylamino-2,6-dinitrotoluene + 2 NAD+ + H2O (R08017, EC 1.-.-.-). Catalysed by N-ethylmaleimide reductase: J151_01507.
Trinitrotoluene <=> 2-Hydroxylamino-4,6-dinitrotoluene. Trinitrotoluene + 2 NADH + 2 H+ <=> 2-Hydroxylamino-4,6-dinitrotoluene + 2 NAD+ + H2O (R08042, EC 1.-.-.-). Catalysed by N-ethylmaleimide reductase: J151_01507.
Links (R)-(+)-Citronellal and Citronellate. (R)-(+)-Citronellal + NAD+ + H2O <=> Citronellate + NADH + H+ (R08087, EC 1.2.1.-). Catalysed by citronellol/citronellal dehydrogenase: J151_03615.
Links (S)-(-)-Citronellal and Citronellate. (S)-(-)-Citronellal + NAD+ + H2O <=> Citronellate + NADH + H+ (R08096, EC 1.2.1.-). Catalysed by citronellol/citronellal dehydrogenase: J151_03615.
L-Fucose <=> L-Fucono-1,5-lactone. L-Fucose + NAD+ <=> L-Fucono-1,5-lactone + NADH + H+ (R08926, EC 1.1.1.122). Catalysed by D-threo-aldose 1-dehydrogenase: J151_00275, J151_04366.
L-Fucono-1,5-lactone <=> L-Fuconate. L-Fucono-1,5-lactone + H2O <=> L-Fuconate (R10689, EC 3.1.1.120). Catalysed by L-fucono-1,5-lactonase: J151_04367.
L-Fuconate <=> 2-Dehydro-3-deoxy-L-fuconate. L-Fuconate <=> 2-Dehydro-3-deoxy-L-fuconate + H2O (R03688, EC 4.2.1.68). Catalysed by L-fuconate dehydratase: J151_04370.
2-Dehydro-3-deoxy-L-fuconate <=> 2,4-Diketo-3-deoxy-L-fuconate. 2-Dehydro-3-deoxy-L-fuconate + NAD+ <=> 2,4-Diketo-3-deoxy-L-fuconate + NADH + H+ (R10690, EC 1.1.1.434). Catalysed by 2-dehydro-3-deoxy-L-fuconate 4-dehydrogenase: J151_04368.
Links beta-Citronellol and (R)-(+)-Citronellal. beta-Citronellol + NAD+ <=> (R)-(+)-Citronellal + NADH + H+ (R10125, EC 1.1.1.-). Catalysed by citronellol/citronellal dehydrogenase: J151_03615.
Links (-)-Citronellol and (S)-(-)-Citronellal. (-)-Citronellol + NAD+ <=> (S)-(-)-Citronellal + NADH + H+ (R10126, EC 1.1.1.-). Catalysed by citronellol/citronellal dehydrogenase: J151_03615.
Methanesulfonic acid <=> Sulfite. Methanesulfonic acid + Reduced FMN + Oxygen <=> FMN + Sulfite + H2O + Formaldehyde (R10206, EC 1.14.14.34, 1.14.14.5). Catalysed by FMN reductase: J151_00453, J151_00978; alkanesulfonate monooxygenase: J151_00977.
Oxamate <=> Ammonia + Oxalate. Oxamate + H2O <=> Oxalate + Ammonia (R11617, EC 3.5.1.126). Catalysed by oxamate amidohydrolase: J151_00424.
3,24-Dioxocholest-4-en-26-oyl-CoA <=> 3-Oxochol-4-en-24-oyl-CoA. 3,24-Dioxocholest-4-en-26-oyl-CoA + CoA <=> 3-Oxochol-4-en-24-oyl-CoA + Propanoyl-CoA (R13467, EC 2.3.1.16). Catalysed by acetyl-CoA acyltransferase: J151_02171.
3,22-Dioxochol-4-en-24-oyl-CoA <=> 3-Oxopregnene-20-carboxyl-CoA. 3,22-Dioxochol-4-en-24-oyl-CoA + CoA <=> 3-Oxopregnene-20-carboxyl-CoA + Acetyl-CoA (R13471, EC 2.3.1.16). Catalysed by acetyl-CoA acyltransferase: J151_02171.
3-[(3aS,4S,5R,7aS)-5-Hydroxy-7a-methyl-1-oxooctahydro-1H-inden-4-yl]-3-oxopropanoyl-CoA <=> (3aS,4S,5R,7aS)-5-Hydroxy-7a-methyl-1-oxooctahydro-1H-indene-4-carboxyl-CoA + Acetyl-CoA. 3-[(3aS,4S,5R,7aS)-5-Hydroxy-7a-methyl-1-oxooctahydro-1H-inden-4-yl]-3-oxopropanoyl-CoA + CoA <=> (3aS,4S,5R,7aS)-5-Hydroxy-7a-methyl-1-oxooctahydro-1H-indene-4-carboxyl-CoA + Acetyl-CoA (R13479, EC 2.3.1.16). Catalysed by acetyl-CoA acyltransferase: J151_02171.
9-Carboxy-6-methyl-3,7-dioxononanoyl-CoA <=> 7-Carboxy-4-methyl-5-oxoheptanoyl-CoA. 9-Carboxy-6-methyl-3,7-dioxononanoyl-CoA + CoA <=> 7-Carboxy-4-methyl-5-oxoheptanoyl-CoA + Acetyl-CoA (R13483, EC 2.3.1.16). Catalysed by acetyl-CoA acyltransferase: J151_02171.
Guanidine <=> Carboxyguanidine. ATP + Guanidine + HCO3- <=> ADP + Orthophosphate + Carboxyguanidine (R13626, EC 6.3.4.26). Catalysed by urea/guanidine carboxylase: J151_04509.

[Other genes on the map]
J151_00284: 5-keto 4-deoxyuronate isomerase [K01815; EC 5.3.1.17]
J151_01010: enoyl-CoA hydratase/carnithine racemase [K18383; EC 4.1.2.61]
J151_04372: hypothetical protein [K29028; EC 5.1.3.29]

[Modules complete in this genome]
Pentose phosphate pathway (Pentose phosphate cycle) (M00004)
Pentose phosphate pathway, oxidative phase, glucose-6P => ribulose-5P (M00006)
Pentose phosphate pathway, non-oxidative phase, fructose-6P => ribose-5P (M00007)
Entner-Doudoroff pathway, glucose-6P => glyceraldehyde-3P + pyruvate (M00008)
Assimilatory sulfate reduction, sulfate => H2S (M00176)
CAM (Crassulacean acid metabolism), dark (M00168)
Methylcitrate cycle (M00982)
